D-galacturonate degradation I in Edwardsiella ictaluri
Subsystem of Edwardsiella_ictaluri_Metacyc (JunGeng/Microbiota-D3), a genome-scale metabolic model of Edwardsiella ictaluri. It holds 5 reactions and 5 genes.

1. D-galacturonate isomerase (GALACTUROISOM-RXN), EC 5.3.1.12
   aldehydo-D-galacturonate ⇌ D-tagaturonate  (system)
   Genes: uxaC

2. tagaturonate reductase (ALTRO-OXIDOREDUCT-RXN), EC 1.1.1.58
   D-altronate + NAD+ ⇌ D-tagaturonate + NADH + H+  (system)
   Genes: DB741_RS02310

3. D-altronate dehydratase (ALTRODEHYDRAT-RXN), EC 4.2.1.7
   D-altronate → 2-dehydro-3-deoxy-D-gluconate + H2O  (system)
   Genes: DB741_RS02315

4. 2-keto-3-deoxygluconate kinase;2-dehydro-3-deoxygluconokinase;2-keto-3-deoxy-gluconate kinase;2-dehydro-3-deoxy-D-gluconate kinase;2-dehydro-3-deoxygluconate kinase (DEOXYGLUCONOKIN-RXN), EC 2.7.1.178, 2.7.1.45
   2-dehydro-3-deoxy-D-gluconate + ATP → 2-dehydro-3-deoxy-D-gluconate 6-phosphate + ADP + H+  (system)
   Genes: kdgK

5. 2-dehydro-3-deoxy-D-gluconate-6-phosphate aldolase;2-keto-3-deoxygluconate 6-phosphate aldolase;2-dehydro-3-deoxy-phosphogluconate aldolase;2-dehydro-3-deoxy-D-gluconate-6-phosphate D-glyceraldehyde-3-phosphate-lyase (pyruvate-forming) (KDPGALDOL-RXN), EC 4.1.2.55, 4.1.2.14
   2-dehydro-3-deoxy-D-gluconate 6-phosphate → D-glyceraldehyde 3-phosphate + pyruvate  (system)
   Genes: DB741_RS07325